AGORA2 Clostridium butyricum 5521: Pentose and glucuronate interconversions
Organism: Clostridium butyricum 5521
22 reactions and 36 genes.

1. arabinose-5-phosphate isomerase (A5PISO), EC 5.3.1.13
   D-ribulose 5-phosphate(2-) <-> D-Arabinose 5-phosphate  (cytosol)
   Genes: CBY_RS11320

2. D-Arabinonate hydro-lyase (ABNTHL)
   D-Arabinonate <-> 2-Dehydro-3-deoxy-D-xylonate + H2O  (cytosol)
   Genes: WP_003409069.1

3. L-arabinitol:NADP oxidoreductase (ABTOXy), EC 1.1.1.21
   L-arabinitol + NADP+ <-> L-arabinose + H+ + NADPH  (cytosol)
   Genes: CBY_RS16410

4. L-arabinose isomerase (ARAI), EC 5.3.1.4
   L-arabinose <-> L-Ribulose  (cytosol)
   Genes: CBY_RS13520 or CBY_RS06395 or WP_003410275.1

5. altronate hydrolase (ALTRH), EC 4.2.1.7
   D-Altronate -> 2-Dehydro-3-deoxy-D-gluconate + H2O  (cytosol)
   Genes: WP_003406651.1 or CBY_RS01205

6. 2-dehydro-3-deoxygluconokinase (DDGLK), EC 2.7.1.178, 2.7.1.45
   2-Dehydro-3-deoxy-D-gluconate + ATP -> 2-Dehydro-3-deoxy-D-gluconate 6-phosphate + ADP + H+  (cytosol)
   Genes: CBY_RS01215 or CBY_RS00400

7. 2-deoxy-D-gluconate 3-dehydrogenase (DGC3D2)
   2-Dehydro-3-deoxy-D-gluconate + NAD+ <-> 2,5-Diketo-3-deoxy-D-gluconate + H+ + NADH  (cytosol)
   Genes: CBY_RS03745 or WP_003406644.1 or CBY_RS01200

8. 2-deoxy-D-gluconate 3-dehydrogenase (DOGDH)
   2-Deoxy-D-gluconate + NAD+ <-> 3-Dehydro-2-deoxy-D-gluconate + H+ + NADH  (cytosol)
   Genes: CBY_RS01200 or CBY_RS03745 or WP_003406644.1

9. D ribose aldose ketose isomerase (DRIBI)
   D-ribose <-> D-ribulose  (cytosol)
   Genes: CBY_RS00890

10. D-Gluconate:NAD+ 5-oxidoreductase (GLCNOR)
   D-gluconate + NAD+ <-> 5-Dehydro-D-gluconate + H+ + NADH  (cytosol)
   Genes: FF104_RS19370 [WP_002581489.1]

11. D-Galactono-1,4-lactone hydroxyacylhydrolase (GLHAH)
   gamma-D-Galactonolactone + H2O <-> D-Galactonate + H+  (cytosol)
   Genes: pth [WP_003412147.1]

12. ATP:D-galacturonate 1-phosphotransferase (GLRNTPT)
   ATP + D-Galacturonate <-> ADP + D-Galacturonate 1-phosphate  (cytosol)
   Genes: udk [WP_002580658.1] or CBY_RS18985 or CBY_RS13625

13. glucuronate isomerase (D-glucuronate) (GUI1), EC 5.3.1.12
   D-glucuronate <-> D-Fructuronate  (cytosol)
   Genes: (CBY_RS01225 or WP_042263951.1) or hisA [WP_002580921.1]

14. glucuronate isomerase (D-galacturonate) (GUI2), EC 5.3.1.12
   D-Galacturonate <-> D-Tagaturonate  (cytosol)
   Genes: (CBY_RS01225 or WP_042263951.1) or hisA [WP_002580921.1]

15. tagaturonate reductase (TAGURr), EC 1.1.1.58
   D-Altronate + NAD+ <-> H+ + NADH + D-Tagaturonate  (cytosol)
   Genes: CBY_RS01210 or WP_003406640.1

16. lacaldehyde reductase (R-propane-1,2-diol forming) (LCARR), EC 1.1.1.77
   H+ + (R)-lactaldehyde + NADH <-> (R)-propane-1,2-diol + NAD+  (cytosol)
   Genes: CBY_RS13070 or WP_003410069.1

17. L-ribulose-5-phosphate 3-epimerase (RB5PE), EC 5.1.3.22, 5.-.-.-
   L-Ribulose 5-phosphate <-> L-Xylulose 5-phosphate  (cytosol)
   Genes: CBY_RS08270

18. L-ribulose-phosphate 4-epimerase (RBP4E), EC 5.1.3.4
   L-Ribulose 5-phosphate <-> D-xylulose 5-phosphate(2-)  (cytosol)
   Genes: CBY_RS13900 or WP_002581063.1

19. Rhamnulose-1-phosphate aldolase (xylulose-1-phosphate) (RMPA2), EC 4.1.2.19
   L-Xylulose 1-phosphate -> Dihydroxyacetone phosphate + glycolaldehyde  (cytosol)
   Genes: CBY_RS17615

20. UDP galactose:undecaprenyl-phosphate galactose phosphotransferase (UCPGPT)
   Undecaprenyl phosphate + UDP-D-galactose(2-) <-> alpha-D-Galactosyl-diphosphoundecaprenol + UMP  (cytosol)
   Genes: CBY_RS20060 or CBY_RS02545

21. UDPglucoseNAD+ oxidoreductase (UDPGDr), EC 1.1.1.22
   H2O + 2 NAD+ + UDPglucose <-> 3 H+ + 2 NADH + UDP-D-glucuronate  (cytosol)
   Genes: WP_002580699.1 or CBY_RS20075

22. xylose isomerase (XYLI1), EC 5.3.1.5
   aldehydo-D-xylose <-> D-xylulose  (cytosol)
   Genes: CBY_RS15330 or FF104_RS16320 [WP_002582780.1]

Genes: CBY_RS11320, WP_003409069.1, CBY_RS16410, WP_003406651.1, CBY_RS01205, CBY_RS13520, CBY_RS06395, WP_003410275.1, CBY_RS01215, CBY_RS00400, CBY_RS03745, WP_003406644.1, CBY_RS01200, CBY_RS00890, FF104_RS19370, pth, udk, CBY_RS18985, CBY_RS13625, CBY_RS01225, WP_042263951.1, hisA, CBY_RS13070, WP_003410069.1, CBY_RS08270, CBY_RS13900, WP_002581063.1, CBY_RS17615, CBY_RS01210, WP_003406640.1, CBY_RS20060, CBY_RS02545, WP_002580699.1, CBY_RS20075, CBY_RS15330, FF104_RS16320